1299998.0 (lanl/friendlyNets): Pentose phosphate pathway
Organism: Tractidigestivibacter scatoligenes
13 reactions and 21 genes.
The model file names no subsystems; reactions are grouped by the subsystem or pathway that their identifiers have in BiGG, VMH, KEGG or MetaCyc, so a group may be only a fragment of its pathway.

- 2-Keto-3-deoxy-6-phosphogluconate <=> Pyruvate + Glyceraldehyde3-phosphate in the cytosol. 2-dehydro-3-deoxy-D-gluconate-6-phosphate D-glyceraldehyde-3-phosphate-lyase (EC 4.1.2.-, 4.1.2.14), encoded by WP_082667221.1 or WP_059056058.1.
- Sedoheptulose7-phosphate + Glyceraldehyde3-phosphate <=> D-fructose-6-phosphate + D-Erythrose4-phosphate in the cytosol. sedoheptulose-7-phosphate:D-glyceraldehyde-3-phosphate glyceronetransferase (EC 2.2.1.2), encoded by WP_032111298.1.
- deoxyribose-5-phosphate <=> Acetaldehyde + Glyceraldehyde3-phosphate in the cytosol. 2-deoxy-D-ribose-5-phosphate acetaldehyde-lyase (D-glyceraldehyde-3-phosphate-forming) (EC 4.1.2.4), encoded by WP_059052820.1.
- Glyceraldehyde3-phosphate + Sedoheptulose7-phosphate <=> ribose-5-phosphate + D-Xylulose5-phosphate in the cytosol. Sedoheptulose-7-phosphate:D-glyceraldehyde-3-phosphate glycolaldehyde transferase (EC 2.2.1.1), encoded by WP_059052807.1 or WP_059056056.1 or WP_059054974.1 or WP_059052809.1 or WP_059056054.1 or WP_082667313.1.
- ribose-5-phosphate <=> D-Ribulose5-phosphate in the cytosol. D-ribose-5-phosphate aldose-ketose-isomerase (EC 5.3.1.6), encoded by WP_059055936.1 or WP_059053139.1.
- D-Ribulose5-phosphate <=> D-Xylulose5-phosphate in the cytosol. D-Ribulose-5-phosphate 3-epimerase (EC 5.1.3.1), encoded by WP_059054355.1.
- Phosphate + D-Xylulose5-phosphate => H2O + Glyceraldehyde3-phosphate + Acetylphosphate in the cytosol. D-Xylulose 5-phosphate D-glyceraldehyde-3-phosphate-lyase (adding phosphate; acetyl-phosphate-forming) (EC 4.1.2.22, 4.1.2.9), encoded by WP_059055081.1.
- ATP + ribose-5-phosphate <=> AMP + H+ + PRPP in the cytosol. ATP:D-ribose-5-phosphate diphosphotransferase (EC 2.7.6.1), encoded by WP_059052998.1.
- Ribose 1-phosphate <=> ribose-5-phosphate in the cytosol. D-Ribose 1,5-phosphomutase (EC 5.4.2.2, 5.4.2.7), encoded by WP_059052822.1.
- ATP + D-Ribose => ADP + H+ + ribose-5-phosphate in the cytosol. ATP:D-ribose 5-phosphotransferase (EC 2.7.1.15), encoded by WP_059053710.1 or WP_059055240.1 or WP_235810790.1 or WP_059055227.1.
- deoxyribose-1-phosphate <=> deoxyribose-5-phosphate in the cytosol. 2-Deoxy-D-ribose 1-phosphate 1,5-phosphomutase (EC 5.4.2.7), encoded by WP_059052822.1.
- ADP + H+ + deoxyribose-5-phosphate <=> Thyminose + ATP in the cytosol. Deoxyribokinase (EC 2.7.1.15), encoded by WP_059053710.1 or WP_059055240.1 or WP_235810790.1 or WP_059055227.1.
- NADP + 6-Phospho-D-gluconate => NADPH + CO2 + D-Ribulose5-phosphate in the cytosol. 6-Phospho-D-gluconate:NADP+ 2-oxidoreductase (decarboxylating) (EC 1.1.1.351, 1.1.1.44), encoded by WP_059053905.1.

Genes: WP_082667221.1, WP_059056058.1, WP_059055936.1, WP_059053139.1, WP_059053710.1, WP_059055240.1, WP_235810790.1, WP_059055227.1, WP_059054355.1, WP_032111298.1, WP_059052822.1, WP_059052820.1, WP_059052998.1, WP_059053905.1, WP_059055081.1, WP_059052807.1, WP_059056056.1, WP_059054974.1, WP_059052809.1, WP_059056054.1, WP_082667313.1